Organism: Bos taurus
Category: Metabolite Pathway / Metabolic
Propagated by homology from SMP0016345

Summary
A triglyceride (TG, triacylglycerol, TAG, or triacylglyceride) is an ester derived from glycerol and three fatty acids. Triglycerides are the main constituents of body fat in humans and other animals, as well as vegetable fat. They are also present in the blood to enable the bidirectional transference of adipose fat and blood glucose from the liver, and are a major component of human skin oils. (Wikipedia) De novo biosynthesis of triglycerides is also known as the phosphatidic acid pathway, and it is mainly associated with the liver and adipose tissue. All membrane-localized enzymes are coloured dark green in the image. First, dihydroxyacetone phosphate (or glycerone phosphate) from glycolysis is used by the cytosolic enzyme glycerol-3-phosphate dehydrogenase [NAD(+)] to synthesize sn-glycerol 3-phosphate. Second, the mitochondrial outer membrane enzyme glycerol-3-phosphate acyltransferase esterifies an acyl-group to the sn-1 position of sn-glycerol 3-phosphate to form 1-acyl-sn-glycerol 3-phosphate (lysophosphatidic acid or LPA). The next three steps are localized to the endoplasmic reticulum membrane. The enzyme 1-acyl-sn-glycerol-3-phosphate acyltransferase converts LPA into phosphatidic acid (1,2-diacyl-sn-glycerol 3-phosphate) by esterifying an acyl-group to the sn-2 position of the glycerol backbone. Next, magnesium-dependent phosphatidate phosphatase catalyzes the conversion of phosphatidic acid into diacylglycerol. Last, the enzyme diacylglycerol O-acyltransferase synthesizes triacylglycerol from diacylglycerol and a fatty acyl-CoA.

Proteins
Glycerol-3-phosphate dehydrogenase [NAD(+)], cytoplasmic (GPD1, Q5EA88)

Metabolites
Coenzyme A; DG(14:0/22:0/0:0); Dihydroxyacetone phosphate; Docosanoyl-CoA; Glycerol 3-phosphate; Hydrogen Ion; LysoPA(14:0/0:0); NAD; NADH; PA(14:0/22:0); Phosphate; Tetradecanoyl-CoA ; TG(14:0/22:0/18:3(6Z,9Z,12Z)); Water; γ-Linolenoyl-CoA

Reactions among these elements
1. Dihydroxyacetone phosphate + NADH => Glycerol 3-phosphate + NAD; enzyme: Glycerol-3-phosphate dehydrogenase [NAD(+)], cytoplasmic (GPD1)
2. Tetradecanoyl-CoA  + Glycerol 3-phosphate => Coenzyme A + LysoPA(14:0/0:0); enzyme: Glycerol-3-phosphate acyltransferase (GNPAT), glycerol-3-phosphate acyltransferase
3. LysoPA(14:0/0:0) + Docosanoyl-CoA => Coenzyme A + PA(14:0/22:0); enzyme: 1-Acyl-sn-glycerol-3-phosphate acyltransferase (AGPAT1)
4. PA(14:0/22:0) + Water => DG(14:0/22:0/0:0) + Phosphate; enzyme: Phosphatidate phosphatase
5. DG(14:0/22:0/0:0) + γ-Linolenoyl-CoA => TG(14:0/22:0/18:3(6Z,9Z,12Z)) + Coenzyme A; enzyme: Diacylglycerol O-acyltransferase

References
PMID 16305752, PMID 16276094, PMID 11860120, PMID 19393038, PMID 11827942, PMID 12077321

Pathway: De Novo Triacylglycerol Biosynthesis TG(14:0/22:0/18:3(6Z,9Z,12Z)) (SMP0151101)